Vitamin B6 metabolism in Kangiella koreensis (strain DSM 16069 / KCTC 12182 / SW-125)
Subsystem of Path2Models BMID000000140461, a genome-scale metabolic model of Kangiella koreensis (strain DSM 16069 / KCTC 12182 / SW-125). It holds 14 reactions and 9 genes.
The model assigns no subsystems; reactions are grouped by the KEGG pathway of their KEGG reaction, so a group may be only a fragment of its pathway. Arrows are two-way because the pipeline did not curate directions.

- H(+) + 2 H2O + pyridoxine 5'-phosphate(2-) + phosphate <-> 3-ammonio-2-oxopropyl phosphate(1-) + 1-deoxy-D-xylulose 5-phosphate(2-) in the intracellular. pyridoxine 5'-phosphate synthase (EC 2.6.99.2), encoded by Kkor_0758 or MetaCyc_GHCO_774_MONOMER. KEGG R05838.
- 2 H(+) + (2S)-2-amino-3-oxo-4-(phosphonatooxy)butanoate <-> 3-ammonio-2-oxopropyl phosphate(1-) + CO(2) in the intracellular. R07406 (EC 1.1.1.262), no gene assigned. KEGG R07406.
- H(+) + 2-(acetamidomethylidene)succinate(2-) + 2 H2O <-> CO(2) + NH4(+) + 4-oxobutanoate + acetate in the intracellular. 2-(Acetamidomethylene)succinate amidohydrolase (deaminating, decarboxylating) (EC 3.5.1.29), no gene assigned. KEGG R01649.
- H(+) + 5-hydroxy-6-methylpyridine-3,4-dicarboxylate <-> CO(2) + 5-hydroxy-6-methylpyridine-3-carboxylate in the intracellular. 3-Hydroxy-2-methylpyridine-4,5-dicarboxylate 4-carboxy-lyase (EC 4.1.1.51), no gene assigned. KEGG R03461.
- 5-hydroxy-6-methylpyridine-3-carboxylate + dioxygen + NADPH <-> 2-(acetamidomethylidene)succinate(2-) + NADP(+) in the intracellular. 3-hydroxy-2-methylpyridine-5-carboxylate,NADPH:oxygen oxidoreductase (decyclizing) (EC 1.14.12.4), no gene assigned. KEGG R03386.
- dioxygen + pyridoxine 5'-phosphate(2-) <-> pyridoxal 5'-phosphate + hydrogen peroxide in the intracellular. Pyridoxine 5-phosphate:oxygen oxidoreductase (EC 1.4.3.5), no gene assigned. KEGG R00278.
- H(+) + 4-pyridoxate <-> 4-pyridoxolactone + H2O in the intracellular. 4-Pyridoxolactone lactonohydrolase (EC 3.1.1.27), no gene assigned. KEGG R02992.
- H(+) + NADH(2-) + 4-pyridoxolactone <-> pyridoxal + NAD(+) in the intracellular. Pyridoxal:NAD+ 4-oxidoreductase (EC 1.1.1.107), encoded by MetaCyc_GHCO_1215_MONOMER or MetaCyc_GHCO_2639_MONOMER. KEGG R01707.
- 2 H(+) + NADH(2-) + (2S)-2-amino-3-oxo-4-(phosphonatooxy)butanoate <-> 4-(phosphonooxy)-L-threonine + NAD(+) in the intracellular. NAD-dependent threonine 4-phosphate dehydrogenase (EC 1.1.1.262), encoded by Kkor_2214 or MetaCyc_GHCO_2263_MONOMER. KEGG R05681.
- H(+) + NADH(2-) + (R)-3-hydroxy-2-oxo-4-(phosphonatoooxy)butanoate <-> 4-O-phosphonato-D-erythronate(3-) + NAD(+) in the intracellular. 4-phospho-D-erythronate:NAD+ 2-oxidoreductase (EC 1.1.1.290), encoded by Kkor_0966. KEGG R04210.
- H2O + D-erythrose 4-phosphate(2-) + NAD(+) <-> 2 H(+) + NADH(2-) + 4-O-phosphonato-D-erythronate(3-) in the intracellular. D-erythrose 4-phosphate:NAD+ oxidoreductase (EC 1.2.1.72), no gene assigned. KEGG R01825.
- 2-oxoglutarate + 4-(phosphonooxy)-L-threonine <-> (R)-3-hydroxy-2-oxo-4-(phosphonatoooxy)butanoate + L-glutamate in the intracellular. O-Phospho-4-hydroxy-L-threonine:2-oxoglutarate aminotransferase (EC 2.6.1.52), encoded by Kkor_0893 or MetaCyc_GHCO_909_MONOMER. KEGG R05085.
- dioxygen + pyridoxine <-> hydrogen peroxide + pyridoxal in the intracellular. Pyridoxine:oxygen oxidoreductase (deaminating) (EC 1.1.3.12, 1.4.3.5), no gene assigned. KEGG R01711.
- pyruvate + pyridoxaminium(1+) <-> pyridoxal + L-alanine zwitterion in the intracellular. Pyridoxamine:pyruvate aminotransferase (EC 2.6.1.30), no gene assigned. KEGG R01712.